# Metabolic pathways - Pseudaeromonas aegiceratis (part 3 of 7)
KEGG pathway pagi01100
Organism: Pseudaeromonas aegiceratis (Prokaryotes > Bacteria > other Gammaproteobacteria > Pseudaeromonas)
The steps and any description are KEGG's general ones. This genome's genes are matched to them by orthology.

[UDP-MurNAc biosynthesis, Fru-6P => UDP-MurNAc (module M00995, complete in this genome)]
(4) N-Acetyl-alpha-D-glucosamine 1-phosphate <=> UDP-N-acetyl-alpha-D-glucosamine. UTP + N-Acetyl-alpha-D-glucosamine 1-phosphate <=> Diphosphate + UDP-N-acetyl-alpha-D-glucosamine (R00416, EC 2.7.7.23). Catalysed by bifunctional UDP-N-acetylglucosamine pyrophosphorylase / glucosamine-1-phosphate N-acetyltransferase: glmU.
(5) UDP-N-acetyl-alpha-D-glucosamine <=> UDP-N-acetyl-3-(1-carboxyvinyl)-D-glucosamine. Phosphoenolpyruvate + UDP-N-acetyl-alpha-D-glucosamine <=> UDP-N-acetyl-3-(1-carboxyvinyl)-D-glucosamine + Orthophosphate (R00660, EC 2.5.1.7). Catalysed by UDP-N-acetylglucosamine 1-carboxyvinyltransferase: murA (ABHF91_14315).
(6) UDP-N-acetyl-3-(1-carboxyvinyl)-D-glucosamine <=> UDP-N-acetylmuramate. UDP-N-acetylmuramate + NAD+ <=> UDP-N-acetyl-3-(1-carboxyvinyl)-D-glucosamine + NADH + H+ (R03191, EC 1.3.1.98). Catalysed by UDP-N-acetylmuramate dehydrogenase: murB (ABHF91_15790). Alternatively: UDP-N-acetylmuramate + NADP+ <=> UDP-N-acetyl-3-(1-carboxyvinyl)-D-glucosamine + NADPH + H+ (R03192, EC 1.3.1.98). Catalysed by UDP-N-acetylmuramate dehydrogenase: murB.

[Tryptophan biosynthesis, chorismate => tryptophan (module M00023, complete in this genome)]
(1) Chorismate <=> Anthranilate. Chorismate + Ammonia <=> Anthranilate + Pyruvate + H2O (R00985, EC 4.1.3.27). Catalysed by anthranilate synthase component I: ABHF91_11295; anthranilate synthase component II: ABHF91_11300. Alternatively: Chorismate + L-Glutamine <=> Anthranilate + Pyruvate + L-Glutamate (R00986, EC 4.1.3.27). Catalysed by anthranilate synthase component I: ABHF91_11295; anthranilate synthase component II: ABHF91_11300.
(2) Anthranilate <=> N-(5-Phospho-D-ribosyl)anthranilate. N-(5-Phospho-D-ribosyl)anthranilate + Diphosphate <=> Anthranilate + 5-Phospho-alpha-D-ribose 1-diphosphate (R01073, EC 2.4.2.18). Catalysed by anthranilate phosphoribosyltransferase: trpD (ABHF91_11305).
(3) N-(5-Phospho-D-ribosyl)anthranilate <=> 1-(2-Carboxyphenylamino)-1-deoxy-D-ribulose 5-phosphate (R03509, EC 5.3.1.24). Catalysed by indole-3-glycerol phosphate synthase / phosphoribosylanthranilate isomerase: trpCF (ABHF91_11310).
(4) 1-(2-Carboxyphenylamino)-1-deoxy-D-ribulose 5-phosphate <=> Indoleglycerol phosphate. 1-(2-Carboxyphenylamino)-1-deoxy-D-ribulose 5-phosphate <=> Indoleglycerol phosphate + CO2 + H2O (R03508, EC 4.1.1.48). Catalysed by indole-3-glycerol phosphate synthase / phosphoribosylanthranilate isomerase: trpCF.
(5) Indoleglycerol phosphate <=> L-Tryptophan. L-Serine + Indoleglycerol phosphate <=> L-Tryptophan + D-Glyceraldehyde 3-phosphate + H2O (R02722, EC 4.2.1.20). Catalysed by tryptophan synthase alpha chain: trpA (ABHF91_11320); tryptophan synthase beta chain: trpB (ABHF91_10005), trpB (ABHF91_11315).

[Pyrimidine degradation, uracil => beta-alanine, thymine => 3-aminoisobutanoate (module M00046, complete in this genome)]
(1) Uracil <=> 5,6-Dihydrouracil. 5,6-Dihydrouracil + NAD+ <=> Uracil + NADH + H+ (R00977, EC 1.3.1.1). Catalysed by dihydropyrimidine dehydrogenase (NAD+) subunit PreT: ABHF91_07740; dihydropyrimidine dehydrogenase (NAD+) subunit PreA: preA (ABHF91_07745).
(2) 5,6-Dihydrouracil <=> 3-Ureidopropionate. 5,6-Dihydrouracil + H2O <=> 3-Ureidopropionate (R02269, EC 3.5.2.2). Catalysed by dihydropyrimidinase: hydA (ABHF91_07750).
(3) 3-Ureidopropionate <=> beta-Alanine. 3-Ureidopropionate + H2O <=> beta-Alanine + CO2 + Ammonia (R00905, EC 3.5.1.6). Catalysed by beta-ureidopropionase / N-carbamoyl-L-amino-acid hydrolase: ABHF91_06350, ABHF91_07755.
(4) New starting compound: Thymine <=> (R)-5,6-Dihydrothymine. (R)-5,6-Dihydrothymine + NAD+ <=> Thymine + NADH + H+ (R11026, EC 1.3.1.1). Catalysed by dihydropyrimidine dehydrogenase (NAD+) subunit PreT: ABHF91_07740; dihydropyrimidine dehydrogenase (NAD+) subunit PreA: preA.
(5) (R)-5,6-Dihydrothymine <=> (R)-3-Ureidoisobutyrate. (R)-5,6-Dihydrothymine + H2O <=> (R)-3-Ureidoisobutyrate (R03055, EC 3.5.2.2). Catalysed by dihydropyrimidinase: hydA.
(6) (R)-3-Ureidoisobutyrate <=> (R)-3-Amino-2-methylpropanoate. (R)-3-Ureidoisobutyrate + H2O <=> (R)-3-Amino-2-methylpropanoate + CO2 + Ammonia (R04666, EC 3.5.1.6). Catalysed by beta-ureidopropionase / N-carbamoyl-L-amino-acid hydrolase: ABHF91_06350, ABHF91_07755.

[De novo pyrimidine biosynthesis, glutamine (+ PRPP) => UMP (module M00051, complete in this genome)]
(1) L-Glutamine <=> Carbamoyl phosphate. 2 ATP + L-Glutamine + HCO3- + H2O <=> 2 ADP + Orthophosphate + L-Glutamate + Carbamoyl phosphate (R00575, EC 6.3.5.5). Catalysed by carbamoyl-phosphate synthase large subunit: carB (ABHF91_10935); carbamoyl-phosphate synthase small subunit: carA (ABHF91_10940).
(2) Carbamoyl phosphate <=> N-Carbamoyl-L-aspartate. Carbamoyl phosphate + L-Aspartate <=> Orthophosphate + N-Carbamoyl-L-aspartate (R01397, EC 2.1.3.2). Catalysed by aspartate carbamoyltransferase catalytic subunit: pyrB (ABHF91_02930); aspartate carbamoyltransferase regulatory subunit: pyrI (ABHF91_02925).
(3) N-Carbamoyl-L-aspartate <=> (S)-Dihydroorotate. (S)-Dihydroorotate + H2O <=> N-Carbamoyl-L-aspartate (R01993, EC 3.5.2.3). Catalysed by dihydroorotase: pyrC (ABHF91_17195).
(4) (S)-Dihydroorotate <=> Orotate. (S)-Dihydroorotate + Quinone <=> Orotate + Hydroquinone (R01868, EC 1.3.5.2). Catalysed by dihydroorotate dehydrogenase: pyrD (ABHF91_08475).
(5) Orotate + 5-Phospho-alpha-D-ribose 1-diphosphate <=> Orotidine 5'-phosphate. Orotidine 5'-phosphate + Diphosphate <=> Orotate + 5-Phospho-alpha-D-ribose 1-diphosphate (R01870, EC 2.4.2.10). Catalysed by orotate phosphoribosyltransferase: pyrE (ABHF91_00875).
(6) Orotidine 5'-phosphate <=> UMP. Orotidine 5'-phosphate <=> UMP + CO2 (R00965, EC 4.1.1.23). Catalysed by orotidine-5'-phosphate decarboxylase: pyrF (ABHF91_09890).

[Citrate cycle, second carbon oxidation, 2-oxoglutarate => oxaloacetate (module M00011, complete in this genome)]
(1) 2-Oxoglutarate + Enzyme N6-(lipoyl)lysine => [Dihydrolipoyllysine-residue succinyltransferase] S-succinyldihydrolipoyllysine. 2-Oxoglutarate + Thiamin diphosphate <=> 3-Carboxy-1-hydroxypropyl-ThPP + CO2 (R00621, EC 1.2.4.2). Catalysed by 2-oxoglutarate dehydrogenase E1 component: ABHF91_10840. Then: 3-Carboxy-1-hydroxypropyl-ThPP + Enzyme N6-(lipoyl)lysine <=> [Dihydrolipoyllysine-residue succinyltransferase] S-succinyldihydrolipoyllysine + Thiamin diphosphate (R03316, EC 1.2.4.2). Catalysed by 2-oxoglutarate dehydrogenase E1 component: ABHF91_10840. Alternatively: 2-Oxoglutarate + Enzyme N6-(lipoyl)lysine <=> [Dihydrolipoyllysine-residue succinyltransferase] S-succinyldihydrolipoyllysine + CO2 (R01700, EC 1.2.4.2). Catalysed by 2-oxoglutarate dehydrogenase E1 component: ABHF91_10840.
(2) [Dihydrolipoyllysine-residue succinyltransferase] S-succinyldihydrolipoyllysine => Succinyl-CoA + Enzyme N6-(dihydrolipoyl)lysine. Succinyl-CoA + Enzyme N6-(dihydrolipoyl)lysine <=> CoA + [Dihydrolipoyllysine-residue succinyltransferase] S-succinyldihydrolipoyllysine (R02570, EC 2.3.1.61). Catalysed by 2-oxoglutarate dehydrogenase E2 component (dihydrolipoamide succinyltransferase): odhB (ABHF91_10835).
(3) Enzyme N6-(dihydrolipoyl)lysine <=> Enzyme N6-(lipoyl)lysine. Enzyme N6-(dihydrolipoyl)lysine + NAD+ <=> Enzyme N6-(lipoyl)lysine + NADH + H+ (R07618, EC 1.8.1.4). Catalysed by dihydrolipoyl dehydrogenase: lpdA (ABHF91_09630), lpdA (ABHF91_15245).
(4) Succinyl-CoA <=> Succinate. ATP + Succinate + CoA <=> ADP + Orthophosphate + Succinyl-CoA (R00405, EC 6.2.1.5). Catalysed by succinyl-CoA synthetase alpha subunit: sucD (ABHF91_10825); succinyl-CoA synthetase beta subunit: sucC (ABHF91_10830).
(5) Succinate <=> Fumarate. Quinone + Succinate <=> Hydroquinone + Fumarate (R02164, EC 1.3.5.1). Catalysed by succinate dehydrogenase flavoprotein subunit: frdA (ABHF91_03780); succinate dehydrogenase iron-sulfur subunit: ABHF91_03775; succinate dehydrogenase subunit D: frdD (ABHF91_03765).
(6) Fumarate <=> (S)-Malate. (S)-Malate <=> Fumarate + H2O (R01082, EC 4.2.1.2). Catalysed by fumarate hydratase, class I: ABHF91_10170; fumarate hydratase, class II: ABHF91_14920.
(7) (S)-Malate <=> Oxaloacetate. (S)-Malate + NAD+ <=> Oxaloacetate + NADH + H+ (R00342, EC 1.1.1.37). Catalysed by malate dehydrogenase: mdh (ABHF91_15165). Alternatively: (S)-Malate + Quinone <=> Oxaloacetate + Hydroquinone (R00361, EC 1.1.5.4). Catalysed by malate dehydrogenase (quinone): mqo (ABHF91_07060).

[Pyrimidine deoxyribonucleotide biosynthesis, UDP => dTTP (module M00938, complete in this genome)]
(1) UDP <=> dUDP. Reaction R02018 (ABHF91_04135, nrdA, nrdB), as in step 7 of module M00053.
(2) dUDP <=> dUTP. Reaction R02331 (ndk), as in step 8 of module M00053.
(3) dUTP <=> dUMP. dUTP + H2O <=> dUMP + Diphosphate (R02100, EC 3.6.1.23). Catalysed by dUTP diphosphatase: dut (ABHF91_00915).
(4) dUMP <=> dTMP. dUMP + 5,10-Methylenetetrahydrofolate <=> Dihydrofolate + dTMP (R02101, EC 2.1.1.45). Catalysed by thymidylate synthase: thyA (ABHF91_15095).
(5) dTMP <=> dTDP. ATP + dTMP <=> ADP + dTDP (R02094, EC 2.7.4.9). Catalysed by dTMP kinase: tmk (ABHF91_09265).
(6) dTDP <=> dTTP. ATP + dTDP <=> ADP + dTTP (R02093, EC 2.7.4.6). Catalysed by nucleoside-diphosphate kinase: ndk.

[Ornithine biosynthesis, glutamate => ornithine (module M00028, complete in this genome)]
(1) L-Glutamate <=> N-Acetyl-L-glutamate. Acetyl-CoA + L-Glutamate <=> CoA + N-Acetyl-L-glutamate (R00259, EC 2.3.1.1). Catalysed by amino-acid N-acetyltransferase: argA (ABHF91_06120).
(2) N-Acetyl-L-glutamate <=> N-Acetyl-L-glutamate 5-phosphate. ATP + N-Acetyl-L-glutamate <=> ADP + N-Acetyl-L-glutamate 5-phosphate (R02649, EC 2.7.2.8). Catalysed by acetylglutamate kinase: argB (ABHF91_01765).
(3) N-Acetyl-L-glutamate 5-phosphate <=> N-Acetyl-L-glutamate 5-semialdehyde. N-Acetyl-L-glutamate 5-semialdehyde + Orthophosphate + NADP+ <=> N-Acetyl-L-glutamate 5-phosphate + NADPH + H+ (R03443, EC 1.2.1.38). Catalysed by N-acetyl-gamma-glutamyl-phosphate reductase: argC (ABHF91_01760).
(4) N-Acetyl-L-glutamate 5-semialdehyde <=> N-Acetylornithine. N-Acetylornithine + 2-Oxoglutarate <=> N-Acetyl-L-glutamate 5-semialdehyde + L-Glutamate (R02283, EC 2.6.1.11). Catalysed by acetylornithine/N-succinyldiaminopimelate aminotransferase: ABHF91_03335.
(5) N-Acetylornithine <=> L-Ornithine. N-Acetylornithine + H2O <=> Acetate + L-Ornithine (R00669, EC 3.5.1.16). Catalysed by acetylornithine deacetylase: argE (ABHF91_01755).

[Guanine ribonucleotide biosynthesis, IMP => GDP,GTP (module M00050, complete in this genome)]
(1) IMP <=> Xanthosine 5'-phosphate. IMP + NAD+ + H2O <=> Xanthosine 5'-phosphate + NADH + H+ (R01130, EC 1.1.1.205). Catalysed by IMP dehydrogenase: guaB (ABHF91_06075).
(2) Xanthosine 5'-phosphate <=> GMP. ATP + Xanthosine 5'-phosphate + Ammonia <=> AMP + Diphosphate + GMP (R01230, EC 6.3.5.2). Catalysed by GMP synthase (glutamine-hydrolysing): guaA (ABHF91_06080). Alternatively: ATP + Xanthosine 5'-phosphate + L-Glutamine + H2O <=> AMP + Diphosphate + GMP + L-Glutamate (R01231, EC 6.3.5.2). Catalysed by GMP synthase (glutamine-hydrolysing): guaA.
(3) GMP <=> GDP. ATP + GMP <=> ADP + GDP (R00332, EC 2.7.4.8). Catalysed by guanylate kinase: gmk (ABHF91_00785).
(4) GDP <=> GTP. ATP + GDP <=> ADP + GTP (R00330, EC 2.7.4.6). Catalysed by nucleoside-diphosphate kinase: ndk.

[Pyrimidine ribonucleotide biosynthesis, UMP => UDP/UTP,CDP/CTP (module M00052, complete in this genome)]
(1) UMP <=> UDP. ATP + UMP <=> ADP + UDP (R00158, EC 2.7.4.22). Catalysed by uridylate kinase: pyrH (ABHF91_12380).
(2) UDP <=> UTP. ATP + UDP <=> ADP + UTP (R00156, EC 2.7.4.6). Catalysed by nucleoside-diphosphate kinase: ndk.
(3) UTP <=> CTP. ATP + UTP + Ammonia <=> ADP + Orthophosphate + CTP (R00571, EC 6.3.4.2). Catalysed by CTP synthase: ABHF91_14000. Alternatively: ATP + UTP + L-Glutamine + H2O <=> ADP + Orthophosphate + CTP + L-Glutamate (R00573, EC 6.3.4.2). Catalysed by CTP synthase: ABHF91_14000.
(4) CTP <=> CDP. ATP + CDP <=> ADP + CTP (R00570, EC 2.7.4.6). Catalysed by nucleoside-diphosphate kinase: ndk.

[ADP-LDmanHep biosynthesis, sedoheptulose-7P => ADP-LDmanHep (module M00064, complete in this genome)]
(1) Sedoheptulose 7-phosphate <=> D-glycero-beta-D-manno-Heptose 7-phosphate (R05645, EC 5.3.1.28). Catalysed by D-sedoheptulose 7-phosphate isomerase: lpcA (ABHF91_05210).
(2) D-glycero-beta-D-manno-Heptose 7-phosphate <=> D-glycero-beta-D-manno-Heptose 1,7-bisphosphate. ATP + D-glycero-beta-D-manno-Heptose 7-phosphate <=> ADP + D-glycero-beta-D-manno-Heptose 1,7-bisphosphate (R05646, EC 2.7.1.167). Catalysed by D-beta-D-heptose 7-phosphate kinase / D-beta-D-heptose 1-phosphate adenosyltransferase: hldE (ABHF91_15445).
(3) D-glycero-beta-D-manno-Heptose 1,7-bisphosphate <=> D-glycero-beta-D-manno-Heptose 1-phosphate. D-glycero-beta-D-manno-Heptose 1,7-bisphosphate + H2O <=> D-glycero-beta-D-manno-Heptose 1-phosphate + Orthophosphate (R05647, EC 3.1.3.82). Catalysed by D-glycero-D-manno-heptose 1,7-bisphosphate phosphatase: gmhB (ABHF91_15885).
(4) D-glycero-beta-D-manno-Heptose 1-phosphate <=> ADP-D-glycero-beta-D-manno-heptose. ATP + D-glycero-beta-D-manno-Heptose 1-phosphate <=> Diphosphate + ADP-D-glycero-beta-D-manno-heptose (R05644, EC 2.7.7.70). Catalysed by D-beta-D-heptose 7-phosphate kinase / D-beta-D-heptose 1-phosphate adenosyltransferase: hldE.
(5) ADP-D-glycero-beta-D-manno-heptose <=> ADP-L-glycero-beta-D-manno-heptose (R05176, EC 5.1.3.20). Catalysed by ADP-L-glycero-D-manno-heptose 6-epimerase: rfaD (ABHF91_00990).

[NAD biosynthesis, aspartate => quinolinate => NAD (module M00115, complete in this genome)]
(1) L-Aspartate <=> Iminoaspartate. L-Aspartate + Oxygen <=> Iminoaspartate + Hydrogen peroxide (R00481, EC 1.4.3.16). Catalysed by L-aspartate oxidase: nadB (ABHF91_14080).
(2) Iminoaspartate <=> Quinolinate. Quinolinate + 2 H2O + Orthophosphate <=> Iminoaspartate + Glycerone phosphate (R04292, EC 2.5.1.72). Catalysed by quinolinate synthase: nadA (ABHF91_11095).
(3) Quinolinate <=> Nicotinate D-ribonucleotide. Nicotinate D-ribonucleotide + Diphosphate + CO2 <=> Quinolinate + 5-Phospho-alpha-D-ribose 1-diphosphate (R03348, EC 2.4.2.19). Catalysed by nicotinate-nucleotide pyrophosphorylase (carboxylating): nadC (ABHF91_15280).
(4) Nicotinate D-ribonucleotide <=> Deamino-NAD+. ATP + Nicotinate D-ribonucleotide <=> Diphosphate + Deamino-NAD+ (R03005, EC 2.7.7.18). Catalysed by nicotinate-nucleotide adenylyltransferase: ABHF91_07300.
(5) Deamino-NAD+ <=> NAD+. ATP + Deamino-NAD+ + L-Glutamine + H2O <=> AMP + Diphosphate + NAD+ + L-Glutamate (R00257, EC 6.3.5.1). Catalysed by NAD+ synthase (glutamine-hydrolysing): nadE (ABHF91_07310).

[Pantothenate biosynthesis, valine/L-aspartate => pantothenate (module M00119, complete in this genome)]
(1) L-Valine <=> 3-Methyl-2-oxobutanoic acid. Reaction R01214 (ABHF91_00185), as in step 5 of module M00019.
(2) 3-Methyl-2-oxobutanoic acid <=> 2-Dehydropantoate. 5,10-Methylenetetrahydrofolate + 3-Methyl-2-oxobutanoic acid + H2O <=> Tetrahydrofolate + 2-Dehydropantoate (R01226, EC 2.1.2.11). Catalysed by 3-methyl-2-oxobutanoate hydroxymethyltransferase: panB (ABHF91_12850).
(3) 2-Dehydropantoate <=> (R)-Pantoate. (R)-Pantoate + NADP+ <=> 2-Dehydropantoate + NADPH + H+ (R02472, EC 1.1.1.169). Catalysed by 2-dehydropantoate 2-reductase: ABHF91_13420.
(4) New starting compound: L-Aspartate <=> beta-Alanine. L-Aspartate <=> beta-Alanine + CO2 (R00489, EC 4.1.1.11). Catalysed by aspartate 1-decarboxylase: panD (ABHF91_12860).
(5) (R)-Pantoate + beta-Alanine <=> Pantothenate. ATP + (R)-Pantoate + beta-Alanine <=> AMP + Diphosphate + Pantothenate (R02473, EC 6.3.2.1). Catalysed by pantoate--beta-alanine ligase: panC (ABHF91_12855).

[Pentose phosphate pathway, non-oxidative phase, fructose-6P => ribose-5P (module M00007, complete in this genome)]
(1) D-Fructose 6-phosphate + D-Glyceraldehyde 3-phosphate <=> D-Erythrose 4-phosphate + D-Xylulose 5-phosphate (R01067, EC 2.2.1.1). Catalysed by transketolase: tkt (ABHF91_04820), tkt (ABHF91_05130).
(2) D-Erythrose 4-phosphate + D-Fructose 6-phosphate <=> Sedoheptulose 7-phosphate + D-Glyceraldehyde 3-phosphate. Sedoheptulose 7-phosphate + D-Glyceraldehyde 3-phosphate <=> D-Erythrose 4-phosphate + D-Fructose 6-phosphate (R08575, EC 2.2.1.2). Catalysed by transaldolase: tal (ABHF91_04825), tal (ABHF91_05030).
(3) Sedoheptulose 7-phosphate + D-Glyceraldehyde 3-phosphate <=> D-Ribose 5-phosphate + D-Xylulose 5-phosphate (R01641, EC 2.2.1.1). Catalysed by transketolase: tkt.
(4) D-Xylulose 5-phosphate <=> D-Ribulose 5-phosphate. D-Ribulose 5-phosphate <=> D-Xylulose 5-phosphate (R01529, EC 5.1.3.1). Catalysed by ribulose-phosphate 3-epimerase: rpe (ABHF91_03310).
(5) D-Ribulose 5-phosphate <=> D-Ribose 5-phosphate. D-Ribose 5-phosphate <=> D-Ribulose 5-phosphate (R01056, EC 5.3.1.6). Catalysed by ribose 5-phosphate isomerase A: rpiA (ABHF91_11440); ribose 5-phosphate isomerase B: ABHF91_16935.

[Coenzyme A biosynthesis, pantothenate => CoA (module M00120, complete in this genome)]
(1) Pantothenate <=> D-4'-Phosphopantothenate. ATP + Pantothenate <=> ADP + D-4'-Phosphopantothenate (R03018, EC 2.7.1.33). Catalysed by type I pantothenate kinase: coaA (ABHF91_15780).
(2) D-4'-Phosphopantothenate <=> (R)-4'-Phosphopantothenoyl-L-cysteine. CTP + D-4'-Phosphopantothenate + L-Cysteine <=> CMP + Diphosphate + (R)-4'-Phosphopantothenoyl-L-cysteine (R04231, EC 6.3.2.5). Catalysed by phosphopantothenoylcysteine decarboxylase / phosphopantothenate---cysteine ligase: coaBC (ABHF91_00920).
(3) (R)-4'-Phosphopantothenoyl-L-cysteine <=> Pantetheine 4'-phosphate. (R)-4'-Phosphopantothenoyl-L-cysteine <=> Pantetheine 4'-phosphate + CO2 (R03269, EC 4.1.1.36). Catalysed by phosphopantothenoylcysteine decarboxylase / phosphopantothenate---cysteine ligase: coaBC.
(4) Pantetheine 4'-phosphate <=> Dephospho-CoA. ATP + Pantetheine 4'-phosphate <=> Diphosphate + Dephospho-CoA (R03035, EC 2.7.7.3). Catalysed by pantetheine-phosphate adenylyltransferase: coaD (ABHF91_00950).
(5) Dephospho-CoA <=> CoA. ATP + Dephospho-CoA <=> ADP + CoA (R00130, EC 2.7.1.24). Catalysed by dephospho-CoA kinase: coaE (ABHF91_15305).

[Biotin biosynthesis, pimeloyl-ACP/CoA => biotin (module M00123, complete in this genome)]
(1) Pimeloyl-[acyl-carrier protein] <=> 8-Amino-7-oxononanoate. Pimeloyl-[acyl-carrier protein] + L-Alanine <=> 8-Amino-7-oxononanoate + Acyl-carrier protein + CO2 (R10124, EC 2.3.1.47). Catalysed by 8-amino-7-oxononanoate synthase: bioF (ABHF91_11010).
(2) New starting compound: Pimeloyl-CoA <=> 8-Amino-7-oxononanoate. Pimeloyl-CoA + L-Alanine <=> 8-Amino-7-oxononanoate + CoA + CO2 (R03210, EC 2.3.1.47). Catalysed by 8-amino-7-oxononanoate synthase: bioF.
(3) 8-Amino-7-oxononanoate <=> 7,8-Diaminononanoate. S-Adenosyl-L-methionine + 8-Amino-7-oxononanoate <=> S-Adenosyl-4-methylthio-2-oxobutanoate + 7,8-Diaminononanoate (R03231, EC 2.6.1.62). Catalysed by adenosylmethionine---8-amino-7-oxononanoate aminotransferase: bioA (ABHF91_11020).
(4) 7,8-Diaminononanoate <=> Dethiobiotin. ATP + 7,8-Diaminononanoate + CO2 <=> ADP + Orthophosphate + Dethiobiotin (R03182, EC 6.3.3.3). Catalysed by dethiobiotin synthetase: bioD (ABHF91_11000).
(5) Dethiobiotin <=> Biotin. Dethiobiotin + Sulfur donor + 2 S-Adenosyl-L-methionine + 2 e- + 2 H+ <=> Biotin + 2 L-Methionine + 2 5'-Deoxyadenosine (R01078, EC 2.8.1.6). Catalysed by biotin synthase: bioB (ABHF91_11015).

[Arginine succinyltransferase pathway, arginine => glutamate (module M00879, complete in this genome)]
(1) L-Arginine <=> N2-Succinyl-L-arginine. Succinyl-CoA + L-Arginine <=> CoA + N2-Succinyl-L-arginine (R00832, EC 2.3.1.109). Catalysed by arginine N-succinyltransferase: ABHF91_14800, astA (ABHF91_14805).
(2) N2-Succinyl-L-arginine <=> N2-Succinyl-L-ornithine. N2-Succinyl-L-arginine + 2 H2O <=> N2-Succinyl-L-ornithine + CO2 + 2 Ammonia (R04189, EC 3.5.3.23). Catalysed by succinylarginine dihydrolase: astB (ABHF91_14815).
(3) N2-Succinyl-L-ornithine <=> N-Succinyl-L-glutamate 5-semialdehyde. N2-Succinyl-L-ornithine + 2-Oxoglutarate <=> N-Succinyl-L-glutamate 5-semialdehyde + L-Glutamate (R04217, EC 2.6.1.81). Catalysed by succinylornithine aminotransferase: ABHF91_14795.
(4) N-Succinyl-L-glutamate 5-semialdehyde <=> N-Succinyl-L-glutamate. N-Succinyl-L-glutamate 5-semialdehyde + NAD+ + H2O <=> N-Succinyl-L-glutamate + NADH + H+ (R05049, EC 1.2.1.71). Catalysed by succinylglutamic semialdehyde dehydrogenase: astD (ABHF91_14810).
(5) N-Succinyl-L-glutamate <=> L-Glutamate. N-Succinyl-L-glutamate + H2O <=> L-Glutamate + Succinate (R00411, EC 3.5.1.96). Catalysed by succinylglutamate desuccinylase: astE (ABHF91_14820).

[Molybdenum cofactor biosynthesis, GTP => molybdenum cofactor (module M00880, complete in this genome)]
(1) GTP <=> (8S)-3',8-Cyclo-7,8-dihydroguanosine 5'-triphosphate. GTP + S-Adenosyl-L-methionine + Reduced acceptor <=> (8S)-3',8-Cyclo-7,8-dihydroguanosine 5'-triphosphate + 5'-Deoxyadenosine + L-Methionine + Acceptor (R09394, EC 4.1.99.22). Catalysed by GTP 3',8-cyclase: moaA (ABHF91_04105).
(2) (8S)-3',8-Cyclo-7,8-dihydroguanosine 5'-triphosphate <=> Precursor Z. (8S)-3',8-Cyclo-7,8-dihydroguanosine 5'-triphosphate + H2O <=> Precursor Z + Diphosphate (R11372, EC 4.6.1.17). Catalysed by cyclic pyranopterin monophosphate synthase: moaC (ABHF91_04120).
(3) Precursor Z <=> Molybdopterin. Precursor Z + 2 Thiocarboxy-[sulfur-carrier protein] <=> Molybdopterin + 2 Sulfur-carrier protein (R09395, EC 2.8.1.12). Catalysed by molybdopterin synthase catalytic subunit: moaE (ABHF91_04130).
(4) Molybdopterin <=> Adenylated molybdopterin. ATP + Molybdopterin <=> Diphosphate + Adenylated molybdopterin (R09726, EC 2.7.7.75). Catalysed by molybdopterin adenylyltransferase: moaB (ABHF91_04115).
(5) Adenylated molybdopterin <=> Molybdoenzyme molybdenum cofactor. Adenylated molybdopterin + Molybdate <=> Molybdoenzyme molybdenum cofactor + AMP + H2O (R09735, EC 2.10.1.1). Catalysed by molybdopterin molybdotransferase: glp (ABHF91_04095).

[Adenine ribonucleotide biosynthesis, IMP => ADP,ATP (module M00049, complete in this genome)]
(1) IMP <=> N6-(1,2-Dicarboxyethyl)-AMP. GTP + IMP + L-Aspartate <=> GDP + Orthophosphate + N6-(1,2-Dicarboxyethyl)-AMP (R01135, EC 6.3.4.4). Catalysed by adenylosuccinate synthase: ABHF91_03895.
(2) N6-(1,2-Dicarboxyethyl)-AMP <=> AMP. N6-(1,2-Dicarboxyethyl)-AMP <=> Fumarate + AMP (R01083, EC 4.3.2.2). Catalysed by adenylosuccinate lyase: purB.
(3) AMP <=> ADP. ATP + AMP <=> 2 ADP (R00127, EC 2.7.4.3). Catalysed by adenylate kinase: adk (ABHF91_08805).
(4) ADP <=> ATP. ATP + NDP <=> ADP + Nucleoside triphosphate (R00331, EC 2.7.4.6). Catalysed by nucleoside-diphosphate kinase: ndk.

[CMP-KDO biosynthesis, ribulose-5P => CMP-KDO (module M00063, complete in this genome)]
(1) D-Ribulose 5-phosphate <=> D-Arabinose 5-phosphate. D-Arabinose 5-phosphate <=> D-Ribulose 5-phosphate (R01530, EC 5.3.1.13). Catalysed by arabinose-5-phosphate isomerase: ABHF91_14350.
(2) D-Arabinose 5-phosphate <=> 3-Deoxy-D-manno-octulosonate 8-phosphate. 3-Deoxy-D-manno-octulosonate 8-phosphate + Orthophosphate <=> Phosphoenolpyruvate + D-Arabinose 5-phosphate + H2O (R03254, EC 2.5.1.55). Catalysed by 2-dehydro-3-deoxyphosphooctonate aldolase (KDO 8-P synthase): kdsA (ABHF91_12495).
(3) 3-Deoxy-D-manno-octulosonate 8-phosphate <=> 3-Deoxy-D-manno-octulosonate. 3-Deoxy-D-manno-octulosonate 8-phosphate + H2O <=> 3-Deoxy-D-manno-octulosonate + Orthophosphate (R03350, EC 3.1.3.45). Catalysed by 3-deoxy-D-manno-octulosonate 8-phosphate phosphatase (KDO 8-P phosphatase): kdsC (ABHF91_14355).
(4) 3-Deoxy-D-manno-octulosonate <=> CMP-3-deoxy-D-manno-octulosonate. CTP + 3-Deoxy-D-manno-octulosonate <=> Diphosphate + CMP-3-deoxy-D-manno-octulosonate (R03351, EC 2.7.7.38). Catalysed by 3-deoxy-manno-octulosonate cytidylyltransferase (CMP-KDO synthetase): kdsB (ABHF91_06055).

[Assimilatory sulfate reduction, sulfate => H2S (module M00176, complete in this genome)]
(1) Sulfate <=> Adenylyl sulfate. ATP + Sulfate <=> Diphosphate + Adenylyl sulfate (R00529, EC 2.7.7.4). Catalysed by sulfate adenylyltransferase subunit 1: cysN (ABHF91_04710); sulfate adenylyltransferase subunit 2: cysD (ABHF91_04705).
(2) Adenylyl sulfate <=> 3'-Phosphoadenylyl sulfate. ATP + Adenylyl sulfate <=> ADP + 3'-Phosphoadenylyl sulfate (R00509, EC 2.7.1.25). Catalysed by adenylylsulfate kinase: cysC (ABHF91_04720).
(3) 3'-Phosphoadenylyl sulfate <=> Sulfite. Thioredoxin + 3'-Phosphoadenylyl sulfate <=> Thioredoxin disulfide + Sulfite + Adenosine 3',5'-bisphosphate (R02021, EC 1.8.4.8). Catalysed by phosphoadenosine phosphosulfate reductase: ABHF91_04465.
(4) Sulfite <=> Hydrogen sulfide. Hydrogen sulfide + 3 NADP+ + 3 H2O <=> Sulfite + 3 NADPH + 3 H+ (R00858, EC 1.8.1.2). Catalysed by sulfite reductase (NADPH) flavoprotein alpha-component: ABHF91_04455; sulfite reductase (NADPH) hemoprotein beta-component: cysI (ABHF91_04460).

[UDP-Glc biosynthesis, Glc => UDP-Glc (module M00549, complete in this genome)]
(1) alpha-D-Glucose <=> alpha-D-Glucose 6-phosphate. Reaction R01786 (glk), as in step 1 of module M00001. Alternatively: Reaction R02189 (ppgK), as in step 1 of module M00001.
(2) alpha-D-Glucose 6-phosphate <=> D-Glucose 1-phosphate. D-Glucose 1-phosphate <=> alpha-D-Glucose 6-phosphate (R00959, EC 5.4.2.2). Catalysed by phosphoglucomutase: pgm (ABHF91_06230).
(3) D-Glucose 1-phosphate <=> UDP-glucose. UTP + D-Glucose 1-phosphate <=> Diphosphate + UDP-glucose (R00289, EC 2.7.7.9). Catalysed by UTP--glucose-1-phosphate uridylyltransferase: galU (ABHF91_11350).

[Galactose degradation, Leloir pathway, galactose => alpha-D-glucose-1P (module M00632, complete in this genome)]
(1) D-Galactose <=> alpha-D-Galactose (R10619, EC 5.1.3.3). Catalysed by aldose 1-epimerase: galM (ABHF91_04280).
(2) alpha-D-Galactose <=> alpha-D-Galactose 1-phosphate. ATP + alpha-D-Galactose <=> ADP + alpha-D-Galactose 1-phosphate (R01092, EC 2.7.1.6). Catalysed by galactokinase: galK (ABHF91_04285).
(3) alpha-D-Galactose 1-phosphate + UDP-glucose <=> UDP-alpha-D-galactose + D-Glucose 1-phosphate. UDP-glucose + alpha-D-Galactose 1-phosphate <=> D-Glucose 1-phosphate + UDP-alpha-D-galactose (R00955, EC 2.7.7.12). Catalysed by UDPglucose--hexose-1-phosphate uridylyltransferase: galT (ABHF91_04290).
(4) UDP-alpha-D-galactose <=> UDP-glucose. UDP-glucose <=> UDP-alpha-D-galactose (R00291, EC 5.1.3.2). Catalysed by UDP-glucose 4-epimerase: galE (ABHF91_04295), galE (ABHF91_11575).

[Leucine biosynthesis, 2-oxoisovalerate => 2-oxoisocaproate (module M00432, complete in this genome)]
(1) 3-Methyl-2-oxobutanoic acid + Acetyl-CoA <=> alpha-Isopropylmalate. alpha-Isopropylmalate + CoA <=> Acetyl-CoA + 3-Methyl-2-oxobutanoic acid + H2O (R01213, EC 2.3.3.13). Catalysed by 2-isopropylmalate synthase: leuA (ABHF91_04410).
(2) alpha-Isopropylmalate => (2R,3S)-3-Isopropylmalate. alpha-Isopropylmalate <=> 2-Isopropylmaleate + H2O (R03968, EC 4.2.1.33). Catalysed by 3-isopropylmalate/(R)-2-methylmalate dehydratase large subunit: leuC (ABHF91_04400); 3-isopropylmalate/(R)-2-methylmalate dehydratase small subunit: leuD (ABHF91_04395). Then: (2R,3S)-3-Isopropylmalate <=> 2-Isopropylmaleate + H2O (R04001, EC 4.2.1.33). Catalysed by 3-isopropylmalate/(R)-2-methylmalate dehydratase large subunit: leuC; 3-isopropylmalate/(R)-2-methylmalate dehydratase small subunit: leuD.
(3) (2R,3S)-3-Isopropylmalate <=> 4-Methyl-2-oxopentanoate. (2R,3S)-3-Isopropylmalate + NAD+ <=> (2S)-2-Isopropyl-3-oxosuccinate + NADH + H+ (R04426, EC 1.1.1.85). Catalysed by 3-isopropylmalate dehydrogenase: leuB (ABHF91_04405). Then: 4-Methyl-2-oxopentanoate + CO2 <=> (2S)-2-Isopropyl-3-oxosuccinate (R01652). Non-enzymatic.

[Fatty acid biosynthesis, initiation (module M00082, complete in this genome)]
(1) Acetyl-CoA <=> Malonyl-CoA. ATP + Acetyl-CoA + HCO3- <=> ADP + Orthophosphate + Malonyl-CoA (R00742, EC 6.4.1.2). Catalysed by acetyl-CoA carboxylase, biotin carboxylase subunit: accC (ABHF91_13570); acetyl-CoA carboxylase carboxyl transferase subunit alpha: accA (ABHF91_12310); acetyl-CoA carboxylase carboxyl transferase subunit beta: accD (ABHF91_10305); acetyl-CoA carboxylase biotin carboxyl carrier protein: accB (ABHF91_13565).
(2) Malonyl-CoA <=> Malonyl-[acyl-carrier protein]. Malonyl-CoA + Acyl-carrier protein <=> CoA + Malonyl-[acyl-carrier protein] (R01626, EC 2.3.1.39). Catalysed by [acyl-carrier-protein] S-malonyltransferase: fabD (ABHF91_09295).
(3) From the substrate of step 1: Acetyl-CoA <=> Acetyl-[acyl-carrier protein]. Reaction R01624. No gene is listed for this step.
(4) Acetyl-[acyl-carrier protein] + Malonyl-[acyl-carrier protein] <=> Acetoacetyl-[acp]. Reaction R04355 (fabB, fabF), as in step 1 of module M00083.
Alternative to steps 3-4: Acetyl-CoA + Malonyl-[acyl-carrier protein] <=> Acetoacetyl-[acp]. Acetyl-CoA + Malonyl-[acyl-carrier protein] <=> Acetoacetyl-[acp] + CoA + CO2 (R10707, EC 2.3.1.180). Catalysed by 3-oxoacyl-[acyl-carrier-protein] synthase III: ABHF91_09300.

[dTDP-L-Rha biosynthesis, Glc-1P => dTDP-L-Rha (module M00793, complete in this genome)]
(1) D-Glucose 1-phosphate <=> dTDP-glucose. dTTP + D-Glucose 1-phosphate <=> Diphosphate + dTDP-glucose (R02328, EC 2.7.7.24). Catalysed by glucose-1-phosphate thymidylyltransferase: rfbA (ABHF91_07680), rfbA (ABHF91_11480).
(2) dTDP-glucose <=> dTDP-4-oxo-6-deoxy-D-glucose. dTDP-glucose <=> dTDP-4-oxo-6-deoxy-D-glucose + H2O (R06513, EC 4.2.1.46). Catalysed by dTDP-glucose 4,6-dehydratase: rfbB (ABHF91_07705), rfbB (ABHF91_11470).
(3) dTDP-4-oxo-6-deoxy-D-glucose <=> dTDP-4-dehydro-beta-L-rhamnose (R06514, EC 5.1.3.13). Catalysed by dTDP-4-dehydrorhamnose 3,5-epimerase: rfbC (ABHF91_07700), rfbC (ABHF91_11475).
(4) dTDP-4-dehydro-beta-L-rhamnose <=> dTDP-L-rhamnose. dTDP-L-rhamnose + NADP+ <=> dTDP-4-dehydro-beta-L-rhamnose + NADPH + H+ (R02777, EC 1.1.1.133). Catalysed by dTDP-4-dehydrorhamnose reductase: rfbD (ABHF91_07675), rfbD (ABHF91_11485).

[Glycogen biosynthesis, glucose-1P => glycogen/starch (module M00854, complete in this genome)]
(1) D-Glucose 1-phosphate <=> UDP-glucose. Reaction R00289 (galU), as in step 3 of module M00549.
(2) UDP-glucose <=> Amylose. Reaction R00292. No gene is listed for this step.
(3) From the substrate of step 1: D-Glucose 1-phosphate <=> ADP-glucose. ATP + D-Glucose 1-phosphate <=> Diphosphate + ADP-glucose (R00948, EC 2.7.7.27). Catalysed by glucose-1-phosphate adenylyltransferase: glgC (ABHF91_06240), glgC (ABHF91_06525), glgC (ABHF91_14845).
(4) ADP-glucose <=> Amylose. ADP-glucose + Amylose <=> ADP + Amylose (R02421, EC 2.4.1.21). Catalysed by starch synthase: glgA (ABHF91_14850).
(5) Amylose <=> Starch (R02110, EC 2.4.1.18). Catalysed by 1,4-alpha-glucan branching enzyme: glgB (ABHF91_11075).

[Lipoic acid biosynthesis, plants and bacteria, octanoyl-ACP => dihydrolipoyl-E2/H (module M00881, complete in this genome)]
(1) Octanoyl-[acp] <=> [Lipoyl-carrier protein E2]-N6-octanoyl-L-lysine. Octanoyl-[acp] + Lipoyl-carrier protein E2 <=> [Lipoyl-carrier protein E2]-N6-octanoyl-L-lysine + Acyl-carrier protein (R12427, EC 2.3.1.181). Catalysed by lipoyl(octanoyl) transferase: lipB (ABHF91_13090).
(2) [Lipoyl-carrier protein E2]-N6-octanoyl-L-lysine <=> Enzyme N6-(dihydrolipoyl)lysine. [Lipoyl-carrier protein E2]-N6-octanoyl-L-lysine + [Fe-S] cluster scaffold protein carrying a [4Fe-4S]2+ cluster + 2 S-Adenosyl-L-methionine + 2 Reduced [2Fe-2S] ferredoxin + 8 H+ <=> Enzyme N6-(dihydrolipoyl)lysine + [Fe-S] cluster scaffold protein + 2 Hydrogen sulfide + 4 Fe2+ + 2 L-Methionine + 2 5'-Deoxyadenosine + 2 Oxidized [2Fe-2S] ferredoxin (R12423, EC 2.8.1.8). Catalysed by lipoyl synthase: lipA (ABHF91_13095).
(3) From the substrate of step 1: Octanoyl-[acp] <=> [Glycine cleavage system H]-N6-octanoyl-L-lysine. Octanoyl-[acp] + Glycine cleavage system H <=> [Glycine cleavage system H]-N6-octanoyl-L-lysine + Acyl-carrier protein (R12428, EC 2.3.1.181). Catalysed by lipoyl(octanoyl) transferase: lipB.
(4) [Glycine cleavage system H]-N6-octanoyl-L-lysine <=> Dihydrolipoylprotein. [Glycine cleavage system H]-N6-octanoyl-L-lysine + [Fe-S] cluster scaffold protein carrying a [4Fe-4S]2+ cluster + 2 S-Adenosyl-L-methionine + 2 Reduced [2Fe-2S] ferredoxin + 8 H+ <=> Dihydrolipoylprotein + [Fe-S] cluster scaffold protein + 2 Hydrogen sulfide + 4 Fe2+ + 2 L-Methionine + 2 5'-Deoxyadenosine + 2 Oxidized [2Fe-2S] ferredoxin (R12424, EC 2.8.1.8). Catalysed by lipoyl synthase: lipA.

[UDP-MurNAc biosynthesis, anhMurNAc => UDP-MurNAc (module M00996, complete in this genome)]
(1) 1,6-Anhydro-N-acetyl-beta-muramate <=> N-Acetylmuramic acid 6-phosphate. ATP + 1,6-Anhydro-N-acetyl-beta-muramate + H2O <=> ADP + N-Acetylmuramic acid 6-phosphate (R12755, EC 2.7.1.170). Catalysed by anhydro-N-acetylmuramic acid kinase: ABHF91_12590.
(2) N-Acetylmuramic acid 6-phosphate <=> N-Acetylmuramate. N-Acetylmuramic acid 6-phosphate + H2O <=> N-Acetylmuramate + Orthophosphate (R11785, EC 3.1.3.105). Catalysed by N-acetyl-D-muramate 6-phosphate phosphatase: ABHF91_06485.
(3) N-Acetylmuramate <=> N-Acetylmuramic acid alpha-1-phosphate. N-Acetylmuramate + ATP <=> N-Acetylmuramic acid alpha-1-phosphate + ADP (R11024, EC 2.7.1.221). Catalysed by N-acetylmuramate 1-kinase: ABHF91_03975.
(4) N-Acetylmuramic acid alpha-1-phosphate <=> UDP-N-acetylmuramate. N-Acetylmuramic acid alpha-1-phosphate + UTP <=> UDP-N-acetylmuramate + Diphosphate (R11025, EC 2.7.7.99). Catalysed by N-acetyl-alpha-D-muramate 1-phosphate uridylyltransferase: murU (ABHF91_03980).

[Serine biosynthesis, glycerate-3P => serine (module M00020, complete in this genome)]
(1) 3-Phospho-D-glycerate <=> 3-Phosphonooxypyruvate. 3-Phospho-D-glycerate + NAD+ <=> 3-Phosphonooxypyruvate + NADH + H+ (R01513, EC 1.1.1.95). Catalysed by D-3-phosphoglycerate dehydrogenase / 2-oxoglutarate reductase: serA (ABHF91_12545).
(2) 3-Phosphonooxypyruvate <=> O-Phospho-L-serine. O-Phospho-L-serine + 2-Oxoglutarate <=> 3-Phosphonooxypyruvate + L-Glutamate (R04173, EC 2.6.1.52). Catalysed by phosphoserine aminotransferase: serC.
(3) O-Phospho-L-serine <=> L-Serine. O-Phospho-L-serine + H2O <=> L-Serine + Orthophosphate (R00582, EC 3.1.3.3). Catalysed by phosphoserine phosphatase: serB (ABHF91_03110).
